204.182 (emmamglass/ProbioticsAndWomensHealth): Exchange and demand reactions
Organism: Campylobacter showae
49 reactions.

Boundary reactions, extracellular, both ways: Citrate; L-Proline; L-Tyrosine; L-Histidine; Co2+; N2; Riboflavin; BIOT; L-Methionine; Mn2+; PAN; Citrulline; Mg; Folate; L-Valine; Phosphate; L-Asparagine; Fe2+; L-Tryptophan; Tetrathionate; L-Leucine; L-Phenylalanine; Pyridoxol; L-Cysteine; Cl-; Na+; Oxaloacetate; Nicotinamide; Ca2+; Thiamin; K+; D-Fructose; Adenosine; H2O; methymenaquinol 7; H+; Sulfite; L-Alanine; L-Arginine; L-Aspartate; L-Glutamine; L-Glutamate; Glycine; L-Isoleucine; L-Lysine; L-Serine; L-Threonine; D-Glucose.

Boundary reactions, cytosol, leaves the system: Biomass.